L_acidophilus_NCFM (cumbof/muODE): CMP phosphorylation
Organism: an organism or community that the file does not name
3 reactions and 2 genes.

reaction | equation | compartment | EC | gene rule | PMID
rxn00119_c0: ATP:UMP phosphotransferase | H+ + ATP + UMP <-> ADP + UDP | cytosol | 2.7.4.22, 2.7.4.14 | NC_006814_3_1198 or NC_006814_3_920 | -
rxn00364_c0: ATP:CMP phosphotransferase | H+ + ATP + CMP -> ADP + CDP | cytosol | 2.7.4.22, 2.7.4.14 | NC_006814_3_1198 or NC_006814_3_920 | -
rxn01219_c0: ATP:dCMP phosphotransferase | H+ + ATP + dCMP <-> ADP + dCDP | cytosol | 2.7.4.22, 2.7.4.14 | NC_006814_3_1198 or NC_006814_3_920 | -